One subsystem of Generated from BioCyc Pathway/Genome Database (SystemsBioinformatics/pub-data), a genome-scale metabolic model of an organism or community that the file does not name: 9 reactions and 8 genes.
The model file names no subsystems; reactions are grouped by the subsystem or pathway that their identifiers have in BiGG, VMH, KEGG or MetaCyc, so a group may be only a fragment of its pathway.

1. ENOYL-COA-DELTA-ISOM-RXN-POLYMER-INST-CIS-DELTA3-ENOYL-COA-C16-H32//CPD-14928.53., EC 5.3.3.8
   POLYMER-INST-CIS-DELTA3-ENOYL-COA-C16-H32 → phytenoyl-CoA  (CCO-CYTOSOL)
   Genes: (BP3305) or (BP3317) or (BP3844) or (BP3848) or (BP0145) or (BP0534) or (BP0627) or (BP1782)
   Note: BIOCYC: ENOYL-COA-DELTA-ISOM-RXN

2. ENOYL-COA-DELTA-ISOM-RXN-POLYMER-INST-CIS-DELTA3-ENOYL-COA-C14-H28//POLYMER-INST-TRANS-D2-ENOYL-COA-C14-H28.83., EC 5.3.3.8
   POLYMER-INST-CIS-DELTA3-ENOYL-COA-C14-H28 → POLYMER-INST-TRANS-D2-ENOYL-COA-C14-H28  (CCO-CYTOSOL)
   Genes: (BP3305) or (BP3317) or (BP3844) or (BP3848) or (BP0145) or (BP0534) or (BP0627) or (BP1782)
   Note: BIOCYC: ENOYL-COA-DELTA-ISOM-RXN

3. ENOYL-COA-DELTA-ISOM-RXN-POLYMER-INST-CIS-DELTA3-ENOYL-COA-C12-H24//CPD0-2117.53., EC 5.3.3.8
   POLYMER-INST-CIS-DELTA3-ENOYL-COA-C12-H24 → trans-hexadec-2-enoyl-CoA  (CCO-CYTOSOL)
   Genes: (BP3305) or (BP3317) or (BP3844) or (BP3848) or (BP0145) or (BP0534) or (BP0627) or (BP1782)
   Note: BIOCYC: ENOYL-COA-DELTA-ISOM-RXN

4. ENOYL-COA-DELTA-ISOM-RXN-POLYMER-INST-CIS-DELTA3-ENOYL-COA-C10-H20//CPD-15568.53., EC 5.3.3.8
   POLYMER-INST-CIS-DELTA3-ENOYL-COA-C10-H20 → 2E)-tetradec-2-enoyl-CoA  (CCO-CYTOSOL)
   Genes: (BP3305) or (BP3317) or (BP3844) or (BP3848) or (BP0145) or (BP0534) or (BP0627) or (BP1782)
   Note: BIOCYC: ENOYL-COA-DELTA-ISOM-RXN

5. ENOYL-COA-DELTA-ISOM-RXN-CPD-7221//POLYMER-INST-TRANS-D2-ENOYL-COA-C8-H16.49., EC 5.3.3.8
   (3Z)-dodec-3-enoyl-CoA → POLYMER-INST-TRANS-D2-ENOYL-COA-C8-H16  (CCO-CYTOSOL)
   Genes: (BP3305) or (BP3317) or (BP3844) or (BP3848) or (BP0145) or (BP0534) or (BP0627) or (BP1782)
   Note: BIOCYC: ENOYL-COA-DELTA-ISOM-RXN

6. ENOYL-COA-DELTA-ISOM-RXN-CPD-14925//T2-DECENOYL-COA.27., EC 5.3.3.8
   (3Z)-dec-3-enoyl-CoA → (2E)-dec-2-enoyl-CoA  (CCO-CYTOSOL)
   Genes: (BP3305) or (BP3317) or (BP3844) or (BP3848) or (BP0145) or (BP0534) or (BP0627) or (BP1782)
   Note: BIOCYC: ENOYL-COA-DELTA-ISOM-RXN

7. ENOYL-COA-DELTA-ISOM-RXN-POLYMER-INST-CIS-DELTA3-ENOYL-COA-C4-H8//POLYMER-INST-TRANS-D2-ENOYL-COA-C4-H8.79., EC 5.3.3.8
   POLYMER-INST-CIS-DELTA3-ENOYL-COA-C4-H8 → POLYMER-INST-TRANS-D2-ENOYL-COA-C4-H8  (CCO-CYTOSOL)
   Genes: (BP3305) or (BP3317) or (BP3844) or (BP3848) or (BP0145) or (BP0534) or (BP0627) or (BP1782)
   Note: BIOCYC: ENOYL-COA-DELTA-ISOM-RXN

8. ENOYL-COA-DELTA-ISOM-RXN-POLYMER-INST-CIS-DELTA3-ENOYL-COA-C2-H4//CPD0-2121.51., EC 5.3.3.8
   POLYMER-INST-CIS-DELTA3-ENOYL-COA-C2-H4 → trans-hex-2-enoyl-CoA  (CCO-CYTOSOL)
   Genes: (BP3305) or (BP3317) or (BP3844) or (BP3848) or (BP0145) or (BP0534) or (BP0627) or (BP1782)
   Note: BIOCYC: ENOYL-COA-DELTA-ISOM-RXN

9. ENOYL-COA-DELTA-ISOM-RXN-POLYMER-INST-CIS-DELTA3-ENOYL-COA-C0-H0//CROTONYL-COA.54., EC 5.3.3.8
   POLYMER-INST-CIS-DELTA3-ENOYL-COA-C0-H0 → crotonyl-CoA  (CCO-CYTOSOL)
   Genes: (BP3305) or (BP3317) or (BP3844) or (BP3848) or (BP0145) or (BP0534) or (BP0627) or (BP1782)
   Note: BIOCYC: ENOYL-COA-DELTA-ISOM-RXN

Genes: BP3305, BP3317, BP3844, BP3848, BP0145, BP0534, BP0627, BP1782

Subsystem: PWY-5137, FAO-PWY